One subsystem of . (ModelSEED/MicrobiomeNotebooks), a genome-scale metabolic model of an organism or community that the file does not name: 7 reactions and 5 genes.
The model file names no subsystems; reactions are grouped by the subsystem or pathway that their identifiers have in BiGG, VMH, KEGG or MetaCyc, so a group may be only a fragment of its pathway.

- ATP + Toxopyrimidine => ADP + H+ + 4-Amino-5-phosphomethyl-2-methylpyrimidine in the cytosol. ATP:4-amino-5-hydroxymethyl-2-methylpyrimidine 5-phosphotransferase (EC 2.7.1.49), encoded by DDCNLE_00140.
- ATP + H+ + 4-Amino-5-phosphomethyl-2-methylpyrimidine => ADP + 4-Amino-2-methyl-5-diphosphomethylpyrimidine in the cytosol. ATP:4-amino-2-methyl-5-phosphomethylpyrimidine phosphotransferase (EC 2.7.4.7), encoded by DDCNLE_00140.
- 4-Methyl-5--2-phosphoethyl-thiazole + 4-Amino-2-methyl-5-diphosphomethylpyrimidine => PPi + Thiamine phosphate in the cytosol. 2-methyl-4-amino-5-hydroxymethylpyrimidine-diphosphate:4-methyl-5-(2-phosphoethyl)-thiazole 2-methyl-4-aminopyridine-5-methenyltransferase (EC 2.5.1.3), encoded by DDCNLE_07645.
- 2 H+ + 4-Amino-2-methyl-5-diphosphomethylpyrimidine + 2-(2-Carboxy-4-methylthiazol-5-yl)ethyl phosphate => CO2 + PPi + Thiamine phosphate in the cytosol. thiamine-phosphate diphosphorylase (EC 2.5.1.3), encoded by DDCNLE_07645.
- ATP + Thiamin => AMP + TPP + H+ in the cytosol. ATP:thiamine diphosphotransferase (EC 2.7.6.2), encoded by DDCNLE_10690 or DDCNLE_10690.
- Pyruvate + H+ + Glyceraldehyde3-phosphate => CO2 + 1-deoxy-D-xylulose5-phosphate in the cytosol. 1-Deoxy-D-xylulose-5-phosphate pyruvate-lyase (carboxylating) (EC 2.2.1.7), encoded by DDCNLE_06220.
- S-Adenosyl-L-methionine + AIR => Formate + L-Methionine + H+ + CO + 4-Amino-5-phosphomethyl-2-methylpyrimidine + 5'-Deoxyadenosine in the cytosol. thiC (gene name) (EC 4.1.99.17), encoded by DDCNLE_01200.

Subsystem: Thiamine metabolism